AGORA2 Enterococcus faecium UAA720: Vitamin B2 metabolism
Organism: Enterococcus faecium UAA720
4 reactions and 6 genes.

1. Ferroxidase (FERO), EC 1.16.3.1
   4 Fe2+ + 4 H+ + O2 -> 4 Fe3+ + 2 H2O  (cytosol)
   Genes: SK9_RS06715 or SK9_RS03995

2. GTP diphosphokinase (GTPDPK), EC 2.7.6.5
   ATP + GTP -> AMP + Guanosine 3-diphosphate 5-triphosphate + H+  (cytosol)
   Genes: (SK9_RS18225 or SK9_RS16070) or SK9_RS16180

3. Riboflavin Kinase (RBFK), EC 2.7.1.26
   ATP + Riboflavin -> ADP + FMN + H+  (cytosol)
   Genes: 1157458.3.2345_17_19.peg

4. FMN Adenylyltransferase (FMNAT), EC 2.7.7.2
   ATP + FMN + H+ -> FAD + Diphosphate  (cytosol)
   Genes: 1157458.3.2345_17_19.peg

Genes: SK9_RS06715, SK9_RS03995, 1157458.3.2345_17_19.peg, SK9_RS18225, SK9_RS16070, SK9_RS16180